Path2Models BMID000000141942: Lysine biosynthesis
Organism: Xanthomonas campestris pv. campestris (strain 8004)
17 reactions and 30 genes.
The model assigns no subsystems; reactions are grouped by the KEGG pathway of their KEGG reaction, so a group may be only a fragment of its pathway. Arrows are two-way because the pipeline did not curate directions.

reaction | equation | compartment | EC | gene rule | PMID
ATP:L-aspartate 4-phosphotransferase | ATP + L-aspartate(1-) ⇌ 4-phosphonato-L-aspartic acid(2-) + ADP | intracellular | 2.7.2.4 | XC_1372 or XC_2389 or MetaCyc_GCQG_2398_MONOMER or MetaCyc_GCQG_1371_MONOMER | -
L-Aspartate-4-semialdehyde:NADP+ oxidoreductase (phosphorylating) | H(+) + 4-phosphonato-L-aspartic acid(2-) + NADPH ⇌ L-aspartate 4-semialdehyde + NADP(+) + phosphate | intracellular | 1.2.1.11 | XC_1569 or MetaCyc_GCQG_1567_MONOMER | -
L-Homoserine:NAD+ oxidoreductase | H(+) + NADH(2-) + L-aspartate 4-semialdehyde ⇌ L-homoserine zwitterion + NAD(+) | intracellular | 1.1.1.3 | XC_1253 or XC_2389 | -
L-homoserine:NADP+ oxidoreductase | H(+) + L-aspartate 4-semialdehyde + NADPH ⇌ L-homoserine zwitterion + NADP(+) | intracellular | 1.1.1.3 | XC_1253 or XC_2389 or MetaCyc_GCQG_1252_MONOMER or MetaCyc_GCQG_2398_MONOMER | -
2,3,4,5-Tetrahydrodipicolinate:NADP+ oxidoreductase | H(+) + NADPH + (S)-2,3-dihydrodipicolinate ⇌ (S)-2,3,4,5-tetrahydrodipicolinate(2-) + NADP(+) | intracellular | 1.3.1.26 | XC_2349 | -
2,3,4,5-Tetrahydrodipicolinate:NAD+ oxidoreductase | H(+) + NADH(2-) + (S)-2,3-dihydrodipicolinate ⇌ (S)-2,3,4,5-tetrahydrodipicolinate(2-) + NAD(+) | intracellular | 1.3.1.26 | XC_2349 | -
Succinyl-CoA:2,3,4,5-tetrahydropyridine-2,6-dicarboxylate N-succinyltransferase | H2O + (S)-2,3,4,5-tetrahydrodipicolinate(2-) + succinyl-CoA(5-) ⇌ CoA + L-2-succinylamino-6-oxoheptanedioate(3-) | intracellular | 2.3.1.117 | XC_2854 | -
N-Succinyl-L-2,6-diaminoheptanedioate:2-oxoglutarate amino-transferase | L-2-succinylamino-6-oxoheptanedioate(3-) + L-glutamate ⇌ N-(3-carboxylatopropionyl)-LL-2,6-diaminopimelate(2-) + 2-oxoglutarate | intracellular | 2.6.1.17 | XC_0882 or MetaCyc_GCQG_880_MONOMER | -
L-2-aminoadipate:2-oxoglutarate aminotransferase | 2-oxoglutarate + L-2-aminoadipate ⇌ 2-oxoadipate(2-) + L-glutamate | intracellular | 2.6.1.39 | XC_2351 | -
N-Succinyl-LL-2,6-diaminoheptanedioate amidohydrolase | succinate(2-) + (2S,6S)-2,6-diaminopimelic acid dizwitterion ⇌ N-(3-carboxylatopropionyl)-LL-2,6-diaminopimelate(2-) + H2O | intracellular | 3.5.1.18 | XC_2851 or MetaCyc_GCQG_1330_MONOMER or MetaCyc_GCQG_2865_MONOMER | -
R04336 | H(+) + H2O + (S)-2,3,4,5-tetrahydrodipicolinate(2-) ⇌ (S)-2-amino-6-oxopimelate | intracellular | 3.5.99.- | - | -
L-aspartate-4-semialdehyde hydro-lyase [adding pyruvate and cyclizing; (2S,4S)-4-hydroxy-2,3,4,5-tetrahydrodipicolinate-forming] | pyruvate + L-aspartate 4-semialdehyde ⇌ H(+) + H2O + (4S)-4-hydroxy-2,3,4,5-tetrahydro-(2S)-dipicolinate | intracellular | 4.3.3.-, 4.3.3.7 | XC_1701 or XC_2493 or MetaCyc_GCQG_1705_MONOMER or MetaCyc_GCQG_2501_MONOMER | -
UDP-N-acetylmuramoyl-L-alanyl-D-glutamyl-meso-2,6-diaminoheptanedioate:D-alanyl-D-alanine ligase(ADP-forming) | H(+) + UDP-N-acetylmuramoyl-L-alanyl-D-glutamyl-6-carboxy-L-lysyl-D-alanyl-D-alanine + ADP + phosphate ⇌ UDP-N-acetylmuramoyl-L-alanyl-D-gamma-glutamyl-meso-2,6-diaminoheptanedioate(4-) + ATP + D-alanyl-D-alanine | intracellular | 6.3.2.10, 6.3.2.15 | XC_3513 or MetaCyc_GCQG_3540_MONOMER | -
UDP-N-acetylmuramoyl-L-alanyl-D-glutamate:(L)-meso-2,6-diaminoheptanedioate gamma-ligase (ADP-forming) | H(+) + UDP-N-acetylmuramoyl-L-alanyl-D-gamma-glutamyl-meso-2,6-diaminoheptanedioate(4-) + ADP + phosphate ⇌ ATP + meso-2,6-diaminopimelic acid dizwitterion + UDP-N-acetylmuramoyl-L-alanyl-D-glutamate(4-) | intracellular | 6.3.2.13 | XC_3514 or MetaCyc_GCQG_3541_MONOMER | -
LL-2,6-Diaminoheptanedioate 2-epimerase | (2S,6S)-2,6-diaminopimelic acid dizwitterion ⇌ meso-2,6-diaminopimelic acid dizwitterion | intracellular | 5.1.1.7 | XC_0662 or MetaCyc_GCQG_660_MONOMER | -
meso-2,6-diaminoheptanedioate carboxy-lyase (L-lysine-forming) | H(+) + meso-2,6-diaminopimelic acid dizwitterion ⇌ CO(2) + L-lysinium(1+) | intracellular | 4.1.1.20 | XC_1103 or XC_1372 or MetaCyc_GCQG_1102_MONOMER | -
2-Hydroxybutane-1,2,4-tricarboxylate hydro-lyase | H2O + but-1-ene-1,2,4-tricarboxylate ⇌ (2R)-homocitrate | intracellular | 4.2.1.114, 4.2.1.36, 4.2.1.79 | XC_2329 or XC_3213 | -